Pathway: Histidine metabolism - Rhizobium sp. C104
KEGG pathway rhic00340
Organism: Rhizobium sp. C104 (Prokaryotes > Bacteria > Alphaproteobacteria > Rhizobium)
Projected from a reference pathway through KEGG orthologs, so not all of it need apply to this organism.
Only part of this genome's gene assignments is listed here.
Class: Metabolism > Amino acid metabolism

Reactions
- L-Histidinol phosphate => L-Histidinol. L-Histidinol phosphate + H2O <=> L-Histidinol + Orthophosphate (R03013, EC 3.1.3.15). Catalysed by histidinol-phosphatase: hisN (MF410_22475).
- L-Histidinol => L-Histidinal. L-Histidinol + NAD+ <=> L-Histidinal + NADH + H+ (R03012, EC 1.1.1.23). Catalysed by histidinol dehydrogenase: hisD (MF410_16140).
- L-Histidinal => L-Histidine. L-Histidinal + H2O + NAD+ <=> L-Histidine + NADH + H+ (R01163, EC 1.1.1.23). Catalysed by histidinol dehydrogenase: hisD.
- 4-Imidazolone-5-propanoate => N-Formimino-L-glutamate. 4-Imidazolone-5-propanoate + H2O <=> N-Formimino-L-glutamate (R02288, EC 3.5.2.7). Catalysed by imidazolonepropionase: hutI (MF410_24620).
- N-Formyl-L-glutamate => L-Glutamate. N-Formyl-L-glutamate + H2O <=> Formate + L-Glutamate (R00525, EC 3.5.1.68). Catalysed by N-formylglutamate deformylase: hutG (MF410_24610).
